# De Novo Triacylglycerol Biosynthesis TG(20:3(5Z,8Z,11Z)/20:5(5Z,8Z,11Z,14Z,17Z)/20:5(5Z,8Z,11Z,14Z,17Z)) (SMP0067894, PW068904)

Organism: Mus musculus
Category: Metabolic

## Summary
A triglyceride (TG, triacylglycerol, TAG, or triacylglyceride) is an ester derived from glycerol and three fatty acids. Triglycerides are the main constituents of body fat in humans and other animals, as well as vegetable fat. They are also present in the blood to enable the bidirectional transference of adipose fat and blood glucose from the liver, and are a major component of human skin oils (Wikipedia). De novo biosynthesis of triglycerides is also known as the phosphatidic acid pathway, and it is mainly associated with the liver and adipose tissue. All membrane-localized enzymes are coloured dark green in the image. First, dihydroxyacetone phosphate (or glycerone phosphate) from glycolysis is used by the cytosolic enzyme glycerol-3-phosphate dehydrogenase [NAD(+)] to synthesize sn-glycerol 3-phosphate. Second, the mitochondrial outer membrane enzyme glycerol-3-phosphate acyltransferase esterifies an acyl-group to the sn-1 position of sn-glycerol 3-phosphate to form 1-acyl-sn-glycerol 3-phosphate (lysophosphatidic acid or LPA). The next three steps are localized to the endoplasmic reticulum membrane. The enzyme 1-acyl-sn-glycerol-3-phosphate acyltransferase converts LPA into phosphatidic acid (1,2-diacyl-sn-glycerol 3-phosphate) by esterifying an acyl-group to the sn-2 position of the glycerol backbone. Next, magnesium-dependent phosphatidate phosphatase catalyzes the conversion of phosphatidic acid into diacylglycerol. Last, the enzyme diacylglycerol O-acyltransferase synthesizes triacylglycerol from diacylglycerol and a fatty acyl-CoA.

## Steps
1. NADH + Dihydroxyacetone phosphate + Hydrogen Ion => NAD + Glycerol 3-phosphate; catalyst: Glycerol-3-phosphate dehydrogenase [NAD(+)], cytoplasmic (Gpd1)
2. Meadoyl-CoA + Glycerol 3-phosphate => Coenzyme A + LPA(20:3(5Z,8Z,11Z)/0:0); catalyst: Glycerol-3-phosphate acyltransferase 1, mitochondrial (Gpam)
3. Transport: LPA(20:3(5Z,8Z,11Z)/0:0) [Mitochondrial Outer Membrane] => LPA(20:3(5Z,8Z,11Z)/0:0) [Endoplasmic Reticulum Membrane]
4. Eicosapentaenoyl-CoA + LPA(20:3(5Z,8Z,11Z)/0:0) => Coenzyme A + PA(20:3(5Z,8Z,11Z)/20:5(5Z,8Z,11Z,14Z,17Z)); catalyst: 1-acyl-sn-glycerol-3-phosphate acyltransferase beta (Agpat2)
5. Water + PA(20:3(5Z,8Z,11Z)/20:5(5Z,8Z,11Z,14Z,17Z)) => DG(20:3(5Z,8Z,11Z)/20:5(5Z,8Z,11Z,14Z,17Z)/0:0) + Phosphate; catalyst: Phosphatidate phosphatase LPIN1 (Lpin1)
6. Eicosapentaenoyl-CoA + DG(20:3(5Z,8Z,11Z)/20:5(5Z,8Z,11Z,14Z,17Z)/0:0) => Coenzyme A + TG(20:3(5Z,8Z,11Z)/20:5(5Z,8Z,11Z,14Z,17Z)/20:5(5Z,8Z,11Z,14Z,17Z)); catalyst: Diacylglycerol O-acyltransferase 1 (Dgat1)

## Linked pathways
Glycolysis via Dihydroxyacetone phosphate

## Proteins
Diacylglycerol O-acyltransferase 1 (Dgat1, Q9Z2A7); Glycerol-3-phosphate acyltransferase 1, mitochondrial (Gpam, Q61586); Phosphatidate phosphatase LPIN1 (Lpin1, Q91ZP3); 1-acyl-sn-glycerol-3-phosphate acyltransferase beta (Agpat2, Q8K3K7); Glycerol-3-phosphate dehydrogenase [NAD(+)], cytoplasmic (Gpd1, P13707)

## Metabolites
Coenzyme A; DG(20:3(5Z,8Z,11Z)/20:5(5Z,8Z,11Z,14Z,17Z)/0:0); Dihydroxyacetone phosphate; Eicosapentaenoyl-CoA; Glycerol 3-phosphate; Hydrogen Ion; LPA(20:3(5Z,8Z,11Z)/0:0); Meadoyl-CoA; NAD; NADH; PA(20:3(5Z,8Z,11Z)/20:5(5Z,8Z,11Z,14Z,17Z)); Phosphate; TG(20:3(5Z,8Z,11Z)/20:5(5Z,8Z,11Z,14Z,17Z)/20:5(5Z,8Z,11Z,14Z,17Z)); Water